Ascorbate and aldarate metabolism in Escherichia coli KTE56
Subsystem of AGORA2 Escherichia coli KTE56, a genome-scale metabolic model of Escherichia coli KTE56, version 2.01. It holds 7 reactions and 15 genes.

reaction | equation | compartment | EC | gene rule | PMID
2DDPENTHL: 2-Dehydro-3-deoxy-L-arabinonate hydro-lyase | 2-Dehydro-3-deoxy-L-pentonate → 2,5-Dioxopentanoate + H2O | cytosol | 4.2.1.43 | WP_000048188.1 or A1SK_RS21620 | -
ASCBPL: L-ascorbate 6-phosphate lactonase | L-ascorbate-6-phosphate + H2O → 3-keto-L-gulonate-6-phosphate + H+ | cytosol | 3.1.1.- | A1SK_RS11065 | -
GALCTD: galactarate dehydratase | D-Galactarate → 5-Dehydro-4-deoxy-D-glucarate + H2O | cytosol | 4.2.1.42 | (WP_001273753.1 or A1SK_RS16605) or (A1SK_RS17375 or A1SK_RS21680 or A1SK_RS13210 or WP_001226602.1 or WP_000699467.1 or WP_001556103.1) | -
GLCRAL: 5-dehydro-4-deoxyglucarate aldolase | 5-Dehydro-4-deoxy-D-glucarate → 2-Hydroxy-3-oxopropanoate + Pyruvate | cytosol | 4.1.2.20 | A1SK_RS16615 | -
2DH3DGLCA: 2-dehydro-3-deoxyglucarate aldolase (EC 4.1.2.20) | 2-Hydroxy-3-oxopropanoate + Pyruvate ⇌ 2-Dehydro-3-deoxy-D-glucarate | cytosol | 4.1.2.20 | A1SK_RS16615 | -
GLCRD: glucarate dehydratase | D-glucarate(2-) → 5-Dehydro-4-deoxy-D-glucarate + H2O | cytosol | 4.2.1.40 | A1SK_RS18290 or WP_001556190.1 or WP_001556189.1 | -
GLCRHL: D-glucarate hydro-lyase | D-glucarate(2-) → 2-Dehydro-3-deoxy-D-glucarate + H2O | cytosol | 4.2.1.40 | WP_001556190.1 or WP_001556189.1 or A1SK_RS18290 | -